Pathway: 2-Oxocarboxylic acid metabolism - Candidatus Hepatoplasma vulgare
KEGG pathway hvu01210
Organism: Candidatus Hepatoplasma vulgare (Prokaryotes > Bacteria > Mycoplasmatota > Hepatoplasma)
Genes are placed on KEGG's reference pathway by orthology. The organism may not use every step.
Class: Pathway map

[Reactions]
  2-Oxoglutarate => Succinyl-CoA. 2-Oxoglutarate + CoA + NAD+ <=> Succinyl-CoA + CO2 + NADH + H+ (R08549, EC 1.2.1.105). Catalysed by dihydrolipoyl dehydrogenase: HPAVJP_4160.
  2-Oxoadipate => Glutaryl-CoA. 2-Oxoadipate + CoA + NAD+ <=> Glutaryl-CoA + CO2 + NADH + H+ (R01933, EC 1.2.1.-). Catalysed by dihydrolipoyl dehydrogenase: HPAVJP_4160.
  Pyruvate => Acetyl-CoA. Pyruvate + CoA + NAD+ <=> Acetyl-CoA + CO2 + NADH + H+ (R00209, EC 1.2.1.104). Catalysed by dihydrolipoyl dehydrogenase: HPAVJP_4160; pyruvate dehydrogenase E2 component (dihydrolipoyllysine-residue acetyltransferase): pdhC (HPAVJP_4170).
  3-Methyl-2-oxobutanoic acid => 2-Methylpropanoyl-CoA. 3-Methyl-2-oxobutanoic acid + CoA + NAD+ <=> 2-Methylpropanoyl-CoA + CO2 + NADH + H+ (R01210, EC 1.2.1.25). Catalysed by dihydrolipoyl dehydrogenase: HPAVJP_4160; 2-oxoisovalerate dehydrogenase E1 component: HPAVJP_4150.
  (S)-3-Methyl-2-oxopentanoic acid => (S)-2-Methylbutanoyl-CoA. (S)-3-Methyl-2-oxopentanoic acid + CoA + NAD+ <=> (S)-2-Methylbutanoyl-CoA + CO2 + NADH + H+ (R03171, EC 1.2.1.25). Catalysed by dihydrolipoyl dehydrogenase: HPAVJP_4160; 2-oxoisovalerate dehydrogenase E1 component: HPAVJP_4150.
  4-Methyl-2-oxopentanoate => 3-Methylbutanoyl-CoA. 4-Methyl-2-oxopentanoate + CoA + NAD+ <=> 3-Methylbutanoyl-CoA + CO2 + NADH + H+ (R01651, EC 1.2.1.25). Catalysed by dihydrolipoyl dehydrogenase: HPAVJP_4160; 2-oxoisovalerate dehydrogenase E1 component: HPAVJP_4150.
